One subsystem of iCN718 strain model 470.3353, a genome-scale metabolic model of Acinetobacter baumannii strain 470.3353: 3 reactions and 5 genes.

- 2-Aminoethylphosphonate + Pyruvate ⇌ Phosphonoacetaldehyde + L-Alanine in the cytosol. 2 aminoethylphosphonate pyruvate transaminase (EC 2.6.1.37), encoded by ABAYE2318.
- Phosphonoacetaldehyde + H2O ⇌ Acetaldehyde + Phosphate in the cytosol. Phosphonoacetaldehyde hydrolase (EC 3.11.1.1), encoded by ABAYE2317.
- 2-Aminoethylphosphonate + N-acylsphingosine ⇌ CMP C9H12N3O8P + Ceramide 1-phosphate(2-) in the cytosol. CERMT, encoded by ABAYE1103 or ABAYE3258 or ABAYE3750.

Subsystem: Aminophosphonate metabolism